553207.3 (emmamglass/ProbioticsAndWomensHealth): Citrate cycle (TCA cycle)
Organism: Corynebacterium matruchotii ATCC 14266
12 reactions and 12 genes.
The model file names no subsystems; reactions are grouped by the subsystem or pathway that their identifiers have in BiGG, VMH, KEGG or MetaCyc, so a group may be only a fragment of its pathway.
Gene identifiers with a prefix, such as mkr:MKOR_17260, appear to be sequence matches in KEGG and can belong to other species.

reaction | equation | compartment | EC | gene rule | PMID
rxn28116_c: Pyruvic Carboxylase | Pyruvate + H2CO3 + ATP => Oxaloacetate + ADP + Phosphate + H+ | cytosol | 6.4.1.1 | mkr:MKOR_17260 | -
rxn34245_c: Malate Dehydrogenase (Nad) | L-Malate + NAD <=> NADH + Oxaloacetate + H+ | cytosol | 1.1.1.299, 1.1.1.37 | cmv:CMUST_12145 | -
rxn34204_c: Citrate Synthase | H2O + Acetyl-CoA + Oxaloacetate => CoA + H+ + Citrate | cytosol | 2.3.3.1, 2.3.3.16, 2.3.3.3 | cmv:CMUST_04720 | -
rxn33231_c: Aconitate Hydratase | Citrate <=> H2O + cis-Aconitate | cytosol | 4.2.1.3, 4.2.1.4 | cmv:CMUST_08280 | -
rxn34304_c: Aconitate Hydratase, Cytoplasmic, Putative / Citrate Hydro-Lyase/Aconitase, Putative | cis-Aconitate + H2O <=> Isocitrate | cytosol | 4.2.1.3 | cmv:CMUST_08280 | -
rxn32171_c: Isocitrate:Nadp+ Oxidoreductase | NADP + Isocitrate <=> NADPH + H+ + Oxalosuccinate | cytosol | 1.1.1.42 | cmv:CMUST_03240 | -
rxn25051_c: IDH (ambiguous) | Oxalosuccinate + H+ => CO2 + 2-Oxoglutarate | cytosol | 1.1.1.42, 4.1.1.- | cmv:CMUST_03240 | -
rxn31217_c: 2-Oxoglutarate Dehydrogenase E1 Component, Putative / Oxoglutarate Decarboxylase, Putative / Alpha-Ketoglutaric Dehydrogenase, Putative | TPP + 2-Oxoglutarate + H+ => 3-Carboxy-1-hydroxypropyl-ThPP + CO2 | cytosol | 1.2.4.2 | cdi:DIP1002 | -
rxn31243_c: 2-oxoglutarate dehydrogenase E1 component, putative / oxoglutarate decarboxylase, putative / alpha-ketoglutaric dehydrogenase, putative | 3-Carboxy-1-hydroxypropyl-ThPP + Enzyme N6-(lipoyl)lysine <=> S-Succinyldihydrolipoamide-E + TPP | cytosol | 1.2.4.2 | cdi:DIP1002 | -
rxn31235_c: 2-oxoacid dehydrogenase family protein | Succinyl-CoA + Dihydrolipoamide-E <=> S-Succinyldihydrolipoamide-E + CoA | cytosol | 2.3.1.61 | cvt:B843_09165 | -
rxn30643_c: Complex_II | Succinate + Q <=> Fumarate + QH2 | cytosol | 1.3.5.1 | cmv:CMUST_01450 or cmv:CMUST_01445 or caba:SBC2_75270 or cmv:CMUST_01455 | -
rxn33856_c: Fumarate Hydratase | L-Malate <=> H2O + Fumarate | cytosol | 4.2.1.2 | cmv:CMUST_05620 | -

Genes: mkr:MKOR_17260, cdi:DIP1002, cmv:CMUST_01450, cmv:CMUST_01445, caba:SBC2_75270, cmv:CMUST_01455, cmv:CMUST_12145, cmv:CMUST_08280, cmv:CMUST_03240, cvt:B843_09165, cmv:CMUST_04720, cmv:CMUST_05620